Cardiolipin Biosynthesis CL(13:0/13:0/i-14:0/a-25:0) (SMP0225364)

Organism: Homo sapiens
Category: Metabolite Pathway / Metabolic

Summary:
Cardiolipin (CL) is an important component of the inner mitochondrial membrane where it constitutes about 20% of the total lipid composition. It is essential for the optimal function of numerous enzymes that are involved in mitochondrial energy metabolism (Wikipedia). Cardiolipin biosynthesis occurs mainly in the mitochondria, but there also exists an alternative synthesis route for CDP-diacylglycerol that takes place in the endoplasmic reticulum. This second route may supplement this pathway. All membrane-localized enzymes are coloured dark green in the image. First, dihydroxyacetone phosphate (or glycerone phosphate) from glycolysis is used by the cytosolic enzyme glycerol-3-phosphate dehydrogenase [NAD(+)] to synthesize sn-glycerol 3-phosphate. Second, the mitochondrial outer membrane enzyme glycerol-3-phosphate acyltransferase esterifies an acyl-group to the sn-1 position of sn-glycerol 3-phosphate to form 1-acyl-sn-glycerol 3-phosphate (lysophosphatidic acid or LPA). Third, the enzyme 1-acyl-sn-glycerol-3-phosphate acyltransferase converts LPA into phosphatidic acid (PA or 1,2-diacyl-sn-glycerol 3-phosphate) by esterifying an acyl-group to the sn-2 position of the glycerol backbone. PA is then transferred to the inner mitochondrial membrane to continue cardiolipin synthesis. Fourth, magnesium-dependent phosphatidate cytidylyltransferase catalyzes the conversion of PA into CDP-diacylglycerol. Fifth, CDP-diacylglycerol--glycerol-3-phosphate 3-phosphatidyltransferase synthesizes phosphatidylglycerophosphate (PGP). Sixth, phosphatidylglycerophosphatase and protein-tyrosine phosphatase dephosphorylates PGP to form phosphatidylglycerol (PG). Last, cardiolipin synthase catalyzes the synthesis of cardiolipin by transferring a phosphatidyl group from a second CDP-diacylglycerol to PG. It requires a divalent metal cation cofactor.

Reactions among these elements:
1. Dihydroxyacetone phosphate + NADH => Glycerol 3-phosphate + NAD; catalysed by Glycerol-3-phosphate dehydrogenase [NAD(+)], cytoplasmic (GPD1)

Proteins:
Glycerol-3-phosphate dehydrogenase [NAD(+)], cytoplasmic (GPD1, P21695); 1-Acyl-sn-glycerol-3-phosphate acyltransferase epsilon (AGPAT5, Q9NUQ2); Phosphatidate cytidylyltransferase 2 (CDS2, O95674); CDP-diacylglycerol--glycerol-3-phosphate 3-phosphatidyltransferase, mitochondrial (PGS1, Q32NB8); Phosphatidylglycerophosphatase and protein-tyrosine phosphatase 1 (PTPMT1, Q8WUK0); Cardiolipin synthase (CRLS1, Q9UJA2); Glycerol-3-phosphate acyltransferase

Genes in the diagram:
GPAM

Metabolites:
CDP-DG(i-14:0/a-25:0); Coenzyme A; Cytidine monophosphate; Cytidine triphosphate; Dihydroxyacetone phosphate; Glycerol 3-phosphate; Hydrogen Ion; NAD; NADH; PG(16:0/16:0); Phosphate; Pyrophosphate; Tridecanoyl-CoA; Water

References:
PMID 16678169, PMID 21173190, PMID 22409430, PMID 16460752, PMID 24549054, PMID 7772607, PMID 14702039, PMID 17974005